One subsystem of AGORA2 Acinetobacter baumannii 6013113, a genome-scale metabolic model of Acinetobacter baumannii 6013113, version 2.01: 3 reactions and 2 genes.

reaction | equation | compartment | EC | gene rule | PMID
Dimethylallyltranstransferase | Dimethylallyl diphosphate + Isopentenyl diphosphate → Geranyl diphosphate + Diphosphate | cytosol | 2.5.1.1 | Acinetobacter_baumannii_6013113__.RAST.CDS.2975 and unknown genes | -
Geranyltranstransferase | Geranyl diphosphate + Isopentenyl diphosphate → Farnesyl diphosphate + Diphosphate | cytosol | 2.5.1.10 | Acinetobacter_baumannii_6013113__.RAST.CDS.2975 and unknown genes | -
Farnesyltranstransferase (Trans, Trans, Cis-Geranylgeranyl Diphosphate-Generating) | Farnesyl diphosphate + Isopentenyl diphosphate → Diphosphate + trans,trans,cis-Geranylgeranyl diphosphate | cytosol | 2.5.1.- | Acinetobacter_baumannii_6013113__.RAST.CDS.3392 | -

Subsystem: Cholesterol metabolism